Pathway: Integrated stress response (ISR) signaling pathway - Cupriavidus necator H16
KEGG pathway reh04156
Organism: Cupriavidus necator H16 (Prokaryotes > Bacteria > Betaproteobacteria > Cupriavidus)
Derived from the reference map by orthology, which does not show that the pathway is active here.
Class: Cellular Processes > Cell growth and death

[Genes]
  dnaK (H16_A3089): molecular chaperone DnaK [K04043]
  groEL (H16_A0706): Chaperonin GroEL (HSP60 family) [K04077; EC 5.6.1.7]
  groELb (H16_A1997): Chaperonin GroEL (HSP60 family) [K04077; EC 5.6.1.7]
  htpG (H16_A2654): molecular chaperone HtpG [K04079]
  h16_A2792 (H16_A2792): Uncharacterized protein involved in cation transport [K07232; EC 4.3.2.7]
  tRNA-Met_(CAT) (H16_A0539): tRNA Met [K14230]
  tRNA-Met_(CAT) (H16_A1405): tRNA Met [K14230]
  tRNA-Met_(CAT) (H16_B1350): tRNA Met [K14230]
